CDP-6-deoxy-D-gulose biosynthesis in an organism or community that the file does not name
Subsystem of GCA_000012845.1 (dienerlab/2026_strain_course), a genome-scale metabolic model of an organism or community that the file does not name. It holds 5 reactions and 1 gene.

- Glucose-1-phosphate <=> D-glucose-6-phosphate in the cytosol. alpha-D-Glucose 1-phosphate 1,6-phosphomutase (EC 5.4.2.2), encoded by CP000140_1_2129. KEGG R08639; MetaNetX MNXR102548.
- Ribose 1-phosphate <=> ribose-5-phosphate in the cytosol. D-Ribose 1,5-phosphomutase (EC 5.4.2.2), encoded by CP000140_1_2129. MetaNetX MNXR106810.
- alpha-D-Hexose 1-phosphate <=> alpha-D-Hexose 6-phosphate in the cytosol. alpha-D-Hexose 1-phosphate 1,6-phosphomutase (EC 5.4.2.2), encoded by CP000140_1_2129. KEGG R03319; MetaNetX MNXR108091.
- Glucose-1-phosphate <=> beta-D-Glucose 6-phosphate in the cytosol. alpha-D-glucose 1,6-phosphomutase (EC 5.4.2.2), encoded by CP000140_1_2129.
- Ribose 1-phosphate <=> alpha-D-Ribose 5-phosphate in the cytosol. D-Ribose 1,5-phosphomutase (EC 5.4.2.2), encoded by CP000140_1_2129.